Bacillus_sp._bc15_proteins_newids (pranjan77/syncom_tests): Transport, Inner Membrane
Organism: Bacillus sp. bc15
49 reactions and 14 genes.
The model file names no subsystems; reactions are grouped by the subsystem or pathway that their identifiers have in BiGG, VMH, KEGG or MetaCyc, so a group may be only a fragment of its pathway.

reaction | equation | compartment | EC | gene rule | PMID
12PPDStpp: (S)-Propane-1,2-diol facilitated transport (periplasm) | (S)-Propane-1,2-diol [periplasm] <=> (S)-Propane-1,2-diol [cytosol] | several | - | - | -
13PPDtpp: 1,3-propanediol transporter (facilitated diffusion, periplasm) | 1,3-Propanediol [periplasm] <=> 1,3-Propanediol [cytosol] | several | - | - | -
2OBUTt2ipp: 2-oxobutanoate transport out via proton symport (periplasm) | 2-Oxobutanoate [periplasm] + H+ [periplasm] => 2-Oxobutanoate [cytosol] + H+ [cytosol] | several | - | - | -
3MBt2pp: H+/Isovalerate symport (periplasm) | 3-Methylbutanoic acid [periplasm] + H+ [periplasm] => 3-Methylbutanoic acid [cytosol] + H+ [cytosol] | several | - | - | -
3PGt6pp: 3 Phospho D glycerate phosphate antiporter periplasm | 3-Phospho-D-glycerate [periplasm] + Phosphate [cytosol] => 3-Phospho-D-glycerate [cytosol] + Phosphate [periplasm] | several | - | Bacillus_sp__bc15_BUA87_RS14270 | -
ACALDtpp: Acetaldehyde reversible transport (periplasm) | Acetaldehyde [periplasm] <=> Acetaldehyde [cytosol] | several | - | none (spontaneous) | -
ACSERtpp: O-Acetyl-L-serine export via facilitated transport | O-Acetyl-L-serine [cytosol] => O-Acetyl-L-serine [periplasm] | several | - | Bacillus_sp__bc15_BUA87_RS00950 or Bacillus_sp__bc15_BUA87_RS03215 or Bacillus_sp__bc15_BUA87_RS06760 or Bacillus_sp__bc15_BUA87_RS29750 | -
AIRStpp: Aminoimidazole riboside facilitated transport periplasm | Aminoimidazole-riboside [periplasm] <=> Aminoimidazole-riboside [cytosol] | several | - | - | -
ALAALAabcpp: D-alanyl-D-alanine (DalaDala) transport via ABC system (periplasm) | D-Alanyl-D-alanine [periplasm] + ATP [cytosol] + H2O [cytosol] => ADP [cytosol] + D-Alanyl-D-alanine [cytosol] + H+ [cytosol] + Phosphate [cytosol] | several | - | Bacillus_sp__bc15_BUA87_RS27040 or (Bacillus_sp__bc15_BUA87_RS02450 and Bacillus_sp__bc15_BUA87_RS12870) or (Bacillus_sp__bc15_BUA87_RS23485 and Bacillus_sp__bc15_BUA87_RS27040) or (Bacillus_sp__bc15_BUA87_RS02450 and Bacillus_sp__bc15_BUA87_RS12870 and Bacillus_sp__bc15_BUA87_RS27040) or (Bacillus_sp__bc15_BUA87_RS12870 and Bacillus_sp__bc15_BUA87_RS12875 and Bacillus_sp__bc15_BUA87_RS23485) or (Bacillus_sp__bc15_BUA87_RS12870 and Bacillus_sp__bc15_BUA87_RS23485 and Bacillus_sp__bc15_BUA87_RS27040) | -
ALAtpp: L-alanine export via facilited diffusion | L-Alanine [cytosol] => L-Alanine [periplasm] | several | - | - | -
ARGORNt7pp: Arginine/ornithine antiporter (periplasm) | L-Arginine [periplasm] + Ornithine [cytosol] <=> L-Arginine [cytosol] + Ornithine [periplasm] | several | - | Bacillus_sp__bc15_BUA87_RS02515 | -
CO2tpp: CO2 transporter via diffusion (periplasm) | CO2 [periplasm] <=> CO2 [cytosol] | several | - | none (spontaneous) | -
DPHEt2rpp: D phenylalanine reversible transport via proton symport  periplasm | H+ [periplasm] + D-phenylalanine [periplasm] => H+ [cytosol] + D-phenylalanine [cytosol] | several | - | - | -
DXYLONtpp: D-xylonate reversible tranposrt (periplasm) | D-Xylonate [periplasm] <=> D-Xylonate [cytosol] | several | - | - | -
ETOHtrpp: Ethanol reversible transport via diffusion (periplasm) | Ethanol [periplasm] <=> Ethanol [cytosol] | several | - | none (spontaneous) | -
FALDtpp: Formaldehyde transport via diffusion (periplasm) | Formaldehyde [periplasm] <=> Formaldehyde [cytosol] | several | - | none (spontaneous) | -
FMNt: FMN transporter, periplasm | FMN C17H19N4O9P [cytosol] => FMN C17H19N4O9P [periplasm] | several | - | Bacillus_sp__bc15_BUA87_RS11550 | -
FOAMtrpp: Formamide transport | Formamide [cytosol] <=> Formamide [periplasm] | several | - | - | -
FORtppi: Formate transport via diffusion (cytoplasm to periplasm) | Formate [cytosol] => Formate [periplasm] | several | - | - | -
OXFOt4pp: Oxalate:Formate antiporter (periplasm) | Formate [cytosol] + Oxalate [periplasm] <=> Formate [periplasm] + Oxalate [cytosol] | several | - | Bacillus_sp__bc15_BUA87_RS02845 | -
GLUABUTt7pp: 4-aminobutyrate/glutamate antiport (periplasm) | 4-Aminobutanoate [cytosol] + L-Glutamate [periplasm] <=> 4-Aminobutanoate [periplasm] + L-Glutamate [cytosol] | several | - | - | -
GLUt4pp: Na+/glutamate symport (periplasm) | L-Glutamate [periplasm] + Sodium [periplasm] => L-Glutamate [cytosol] + Sodium [cytosol] | several | - | - | -
GLYALDtpp: Glyceraldehyde facilitated diffusion (periplasm) | D-Glyceraldehyde [periplasm] <=> D-Glyceraldehyde [cytosol] | several | - | - | -
GLYCtpp: Glycerol transport via channel (periplasm) | Glycerol [cytosol] <=> Glycerol [periplasm] | several | - | none (spontaneous) | -
GLYtpp: Glycine transport via facillitated diffusion | Glycine [cytosol] <=> Glycine [periplasm] | several | - | - | -
H2tpp: Hydrogen transport diffusion (periplasm) | Hydrogen [periplasm] <=> Hydrogen [cytosol] | several | - | none (spontaneous) | -
HYXNtpp: Hypoxanthine transport (periplasm) | Hypoxanthine [periplasm] <=> Hypoxanthine [cytosol] | several | - | - | -
INDOLEt2pp: Indole transport via proton symport, irreversible (periplasm) | H+ [periplasm] + Indole [periplasm] => H+ [cytosol] + Indole [cytosol] | several | - | - | -
MCSNtpp: Cytosine transport in via proton symport  periplasm | 5-Methylcytosine [periplasm] + H+ [periplasm] => 5-Methylcytosine [cytosol] + H+ [cytosol] | several | - | - | -
MEOHtrpp: Methanol reversible transport via diffusion (periplasm) | Methanol [periplasm] <=> Methanol [cytosol] | several | - | none (spontaneous) | -
PACt3: Phenylacetic acid transport via sodium symport MSF | Sodium [periplasm] + Phenylacetic acid [periplasm] <=> Sodium [cytosol] + Phenylacetic acid [cytosol] | several | - | - | -
PHEtipp: L-phenylalanine transport out (periplasm) | L-Phenylalanine [cytosol] => L-Phenylalanine [periplasm] | several | - | - | -
PHPYRtpp: Phenylpyruvate transport in via proton symport | H+ [periplasm] + Phenylpyruvate [periplasm] => H+ [cytosol] + Phenylpyruvate [cytosol] | several | - | - | -
PIt7ipp: Phosphate transport in via three Na+ symporter (periplasm) | 3 Sodium [periplasm] + Phosphate [periplasm] => 3 Sodium [cytosol] + Phosphate [cytosol] | several | - | - | -
PPOHt2pp: Propanol transport in via proton symport (periplasm) | H+ [periplasm] + 1-Propanol [periplasm] => H+ [cytosol] + 1-Propanol [cytosol] | several | - | - | -
PYDXNtpp: Pyridoxine import | Pyridoxine [periplasm] => Pyridoxine [cytosol] | several | - | - | -
RHA140tpp: R 3 Hydroxy acid transport diffusion C140   periplasm | 3 Hydroxytetradecanoic acid [periplasm] <=> 3 Hydroxytetradecanoic acid [cytosol] | several | - | - | -
RHA40tpp: R 3 Hydroxy acid transport diffusion C40   periplasm | (R)-3-Hydroxybutanoate [periplasm] <=> (R)-3-Hydroxybutanoate [cytosol] | several | - | - | -
SERtpp: L-serine export via facilitated transport | L-Serine [cytosol] => L-Serine [periplasm] | several | - | Bacillus_sp__bc15_BUA87_RS00950 | -
TARTRtpp: Tartrate facilitated transport periplasm | L-tartrate [periplasm] <=> L-tartrate [cytosol] | several | - | - | -
THRt2rpp: L-threonine reversible transport via proton symport (periplasm) | H+ [periplasm] + L-Threonine [periplasm] => H+ [cytosol] + L-Threonine [cytosol] | several | - | - | -
TRPtipp: L-tryptophan transport out (periplasm) | L-Tryptophan [cytosol] => L-Tryptophan [periplasm] | several | - | - | -
TYRtipp: L-tyrosine transport out (periplasm) | L-Tyrosine [cytosol] => L-Tyrosine [periplasm] | several | - | - | -
UREAtpp: Urea transport via facilitate diffusion (periplasm) | Urea [periplasm] <=> Urea [cytosol] | several | - | - | -
SUCCt1pp: Succinate transport via diffusion in (periplasm) | Succinate [periplasm] <=> Succinate [cytosol] | several | - | - | -
SUCCt3pp: Succinate transport out via proton antiport (periplasm) | H+ [periplasm] + Succinate [cytosol] => H+ [cytosol] + Succinate [periplasm] | several | - | - | -
SUCFUMtpp: Succinate:fumarate antiporter (periplasm) | Fumarate [periplasm] + Succinate [cytosol] <=> Fumarate [cytosol] + Succinate [periplasm] | several | - | Bacillus_sp__bc15_BUA87_RS24745 | -
SUCMALtpp: Succinate:malate antiporter (periplasm) | L-Malate [periplasm] + Succinate [cytosol] <=> L-Malate [cytosol] + Succinate [periplasm] | several | - | - | -
SUCTARTtpp: Succinate:D-tartrate antiporter (periplasm) | Succinate [cytosol] + D-tartrate [periplasm] <=> Succinate [periplasm] + D-tartrate [cytosol] | several | - | - | -